Oxidative Phosphorylation in an organism or community that the file does not name
Subsystem of JX_bin_39_pep (JianfengLiu1/Biohydrogen_GEMs_iMeta), a genome-scale metabolic model of an organism or community that the file does not name. It holds 8 reactions and 3 genes.
The model file names no subsystems; reactions are grouped by the subsystem or pathway that their identifiers have in BiGG, VMH, KEGG or MetaCyc, so a group may be only a fragment of its pathway.

reaction | equation | compartment | EC | gene rule | PMID
ATP synthase (four protons for one ATP) (periplasm) | ADP [cytosol] + 4 H+ [periplasm] + Phosphate [cytosol] <-> ATP [cytosol] + H2O [cytosol] + 3 H+ [cytosol] | several | 3.6.3.14 | JX_bin_39_GM000065 | -
Calcium transport via ABC system | ATP [cytosol] + Calcium [extracellular space] + H2O [cytosol] -> ADP [cytosol] + Calcium [cytosol] + H+ [cytosol] + Phosphate [cytosol] | several | 3.6.3.8 | JX_bin_39_GM000269 | -
Cytochrome oxidase bo3 (ubiquinol-8: 4 protons) (periplasm) | 4 H+ [cytosol] + 0.5 O2 [cytosol] + Ubiquinol-8 [cytosol] -> H2O [cytosol] + 4 H+ [periplasm] + Ubiquinone-8 [cytosol] | several | - | - | -
NADH dehydrogenase (ubiquinone-8 & 3 protons) (periplasm) | 4 H+ [cytosol] + NADH [cytosol] + Ubiquinone-8 [cytosol] -> 3 H+ [periplasm] + NAD+ [cytosol] + Ubiquinol-8 [cytosol] | several | 1.6.5.3 | - | -
Tetrathionate Dehydrogenase Demethylmenaquinol 8 periplasm | 2-Demethylmenaquinol 8 [cytosol] + Tetrathionate [periplasm] -> 2-Demethylmenaquinone 8 [cytosol] + 2 H+ [periplasm] + 2 Thiosulfate [periplasm] | several | - | - | -
Thioredoxin reductase (NADPH) | H+ + NADPH + Oxidized thioredoxin -> NADP+ + Reduced thioredoxin | cytosol | 1.6.4.5, 1.8.1.9 | JX_bin_39_GM000595 | -
Trithionate Reductase | Menaquinol 8 [cytosol] + Trithionate [periplasm] -> 4 H+ [cytosol] + Menaquinone 8 [cytosol] + Sulfite [periplasm] + Thiosulfate [periplasm] | several | - | - | -
NADH dehydrogenase (menaquinone-8 & 3 protons) (periplasm) | 4 H+ [cytosol] + Menaquinone 8 [cytosol] + NADH [cytosol] -> 3 H+ [periplasm] + Menaquinol 8 [cytosol] + NAD+ [cytosol] | several | 1.6.5.3 | - | -

Genes: JX_bin_39_GM000065, JX_bin_39_GM000269, JX_bin_39_GM000595